Fatty acid synthesis in an organism or community that the file does not name
Subsystem of 1234_or_mb1_mdr_rdr_dp_mb2_lib_bz_fix (JorgeAEP/JorgeEspejel_MasterThesis), a genome-scale metabolic model of an organism or community that the file does not name. It holds 3 reactions and 4 genes.
The model file names no subsystems; reactions are grouped by the subsystem or pathway that their identifiers have in BiGG, VMH, KEGG or MetaCyc, so a group may be only a fragment of its pathway.

- Acetyl-CoA + 23 H+ + 8 Malonyl CoA + 16 NADPH -> 8 CO2 + 9 CoA + 7 H2O + 16 NADP+ + Octadecanoate (n-C18:0) in the cytosol. B-ketoacyl synthetase (octadecanoate) (EC 2.3.1.41), encoded by (ECPGAH_00305 and ECPGAH_00308 and ECPGAH_02008) or (ECPGAH_00305 and ECPGAH_00308 and ECPGAH_00738 and ECPGAH_02008). MetaNetX MNXR100911.
- Acetyl-CoA + 22 H+ + 8 Malonyl CoA + 15 NADPH -> 8 CO2 + 9 CoA + 7 H2O + 15 NADP+ + Octadecenoate (n-C18:1) in the cytosol. B-ketoacyl synthetase (n-C18:1), encoded by (ECPGAH_00305 and ECPGAH_00308 and ECPGAH_02008) or (ECPGAH_00305 and ECPGAH_00308 and ECPGAH_00738 and ECPGAH_02008). MetaNetX MNXR100915.
- Acetyl-CoA + 19 H+ + 7 Malonyl CoA + 13 NADPH -> 7 CO2 + 8 CoA + 6 H2O + Hexadecenoate (n-C16:1) + 13 NADP+ in the cytosol. B-ketoacyl synthetase (n-C16:1), encoded by (ECPGAH_00305 and ECPGAH_00308 and ECPGAH_02008) or (ECPGAH_00305 and ECPGAH_00308 and ECPGAH_00738 and ECPGAH_02008). MetaNetX MNXR100923.

Genes: ECPGAH_00305, ECPGAH_00308, ECPGAH_02008, ECPGAH_00738